KBase model GCF_000260985.3: Folate biosynthesis
Organism: Methylophaga nitratireducenticrescens
15 reactions and 11 genes.
The model file names no subsystems; reactions are grouped by the subsystem or pathway that their identifiers have in BiGG, VMH, KEGG or MetaCyc, so a group may be only a fragment of its pathway.

reaction | equation | compartment | EC | gene rule | PMID
5,6,7,8-tetrahydrobiopterin:NAD+ oxidoreductase | NADH + H+ + Dihydrobiopterin <-> NAD + Tetrahydrobiopterin | cytosol | 1.5.1.34, 1.6.99.7 | Q7A_RS10060 | -
5,6,7,8-tetrahydrobiopterin:NADP+ oxidoreductase | NADPH + H+ + Dihydrobiopterin <-> NADP + Tetrahydrobiopterin | cytosol | 1.5.1.34 | Q7A_RS10060 | -
chorismate:L-glutamine aminotransferase | L-Glutamine + Chorismate <-> L-Glutamate + ADC | cytosol | 2.6.1.85 | Q7A_RS08100 or Q7A_RS08100 or Q7A_RS00250 | -
7,8-dihydropteroate:L-glutamate ligase (ADP-forming) | ATP + L-Glutamate + Dihydropteroate -> ADP + Phosphate + H+ + Dihydrofolate | cytosol | 6.3.2.12, 6.3.2.17 | Q7A_RS10620 | -
Tetrahydrofolate:L-glutamate gamma-ligase (ADP-forming) | ATP + L-Glutamate + Tetrahydrofolate -> ADP + Phosphate + H+ + THF-L-glutamate | cytosol | 6.3.2.17 | Q7A_RS10620 | -
4-amino-4-deoxychorismate pyruvate-lyase | ADC -> Pyruvate + H+ + ABEE | cytosol | 4.1.3.38 | Q7A_RS09740 | -
2-amino-4-hydroxy-6-hydroxymethyl-7,8-dihydropteridine-diphosphate:4-aminobenzoate 2-amino-4-hydroxydihydropteridine-6-methenyltransferase | ABEE + 2-Amino-4-hydroxy-6-hydroxymethyl-7-8-dihydropteridinediphosphate -> PPi + H+ + Dihydropteroate | cytosol | 2.5.1.15 | Q7A_RS13945 | -
2-amino-4-hydroxy-6-hydroxymethyl-7,8-dihydropteridine:4-aminobenzoate 2-amino-4-hydroxydihydropteridine-6-methenyltransferase | ABEE + 6-hydroxymethyl dihydropterin <-> H2O + Dihydropteroate | cytosol | 2.5.1.15 | Q7A_RS13945 | -
GTP 8,9-hydrolase | H2O + GTP -> Formamidopyrimidine nucleoside triphosphate | cytosol | 3.5.4.16 | Q7A_RS05670 | -
formamidopyrimidine nucleoside triphosphate amidohydrolase | H2O + Formamidopyrimidine nucleoside triphosphate <-> Formate + H+ + 2,5-Diaminopyrimidine nucleoside triphosphate | cytosol | 3.5.4.16 | Q7A_RS05670 | -
2,5-Diaminopyrimidine nucleoside triphosphate mutase | 2,5-Diaminopyrimidine nucleoside triphosphate <-> 2,5-Diamino-6-(5'-triphosphoryl-3',4'-trihydroxy-2'-oxopentyl)- amino-4-oxopyrimidine | cytosol | 3.5.4.16 | Q7A_RS05670 | -
2-Amino-4-hydroxy-6-(erythro-1,2,3-trihydroxypropyl) dihydropteridine triphosphate hydrolase | 2,5-Diamino-6-(5'-triphosphoryl-3',4'-trihydroxy-2'-oxopentyl)- amino-4-oxopyrimidine -> H2O + 7,8-Dihydroneopterin 3'-triphosphate | cytosol | 3.5.4.16 | Q7A_RS05670 | -
2-Amino-4-hydroxy-6-(erythro-1,2,3-trihydroxypropyl) dihydropteridine triphosphate phosphohydrolase (alkaline optimum) | 3 H2O + 7,8-Dihydroneopterin 3'-triphosphate -> 3 Phosphate + 3 H+ + Dihydroneopterin | cytosol | 3.1.3.1 | Q7A_RS08920 and Q7A_RS07930 | -
2-amino-4-hydroxy-6-(D-erythro-1,2,3-trihydroxypropyl)-7,8-dihydropteridine glycolaldehyde-lyase | Dihydroneopterin <-> Glycolaldehyde + 6-hydroxymethyl dihydropterin | cytosol | 4.1.2.25 | Q7A_RS01560 | -
ATP:2-amino-4-hydroxy-6-hydroxymethyl-7,8-dihydropteridine 6'-pyrophosphotransferase | ATP + 6-hydroxymethyl dihydropterin <-> AMP + H+ + 2-Amino-4-hydroxy-6-hydroxymethyl-7-8-dihydropteridinediphosphate | cytosol | 2.7.6.3 | Q7A_RS11015 | -